Galactose metabolism in [Clostridium] sp. 44 14 & CAG:277 (metagenomic species pangenome msp_0247)
Subsystem of Gut microbiome atlas model msp_0247, a genome-scale metabolic model of [Clostridium] sp. 44 14 & CAG:277 (metagenomic species pangenome msp_0247). It holds 19 reactions.
The model file names no subsystems; reactions are grouped by the subsystem or pathway that their identifiers have in BiGG, VMH, KEGG or MetaCyc, so a group may be only a fragment of its pathway.

1. UDPglucose 4-epimerase, EC 5.1.3.2
   UDP-glucose <-> UDP-galactose  (cytosol)

2. UDP-D-galactopyranose furanomutase, EC 5.4.99.9
   UDP-galactose <-> UDP-D-galacto-1,4-furanose  (cytosol)

3. UDPglucose:alpha-D-galactose-1-phosphate uridylyltransferase, EC 2.7.7.12
   UDP-glucose + D-Galactose 1-phosphate <-> UDP-galactose + Glucose-1-phosphate  (cytosol)

4. Galactosylglycerol galactohydrolase, EC 3.2.1.22
   H2O + Galactosylglycerol -> Glycerol + Galactose  (cytosol)

5. ATP:D-galactose 1-phosphotransferase, EC 2.7.1.6
   ATP + Galactose -> ADP + D-Galactose 1-phosphate  (cytosol)

6. 1-alpha-D-Galactosyl-myo-inositol galactohydrolase, EC 3.2.1.22
   H2O + Galactinol -> Galactose + L-Inositol  (cytosol)

7. Epimelibiose galactohydrolase, EC 3.2.1.22
   H2O + Epimelibiose -> Galactose + D-Mannose  (cytosol)

8. Melibiitol galactohydrolase, EC 3.2.1.22
   H2O + Melibiitol -> Galactose + Sorbitol  (cytosol)

9. ATP:D-tagatose-6-phosphate 1-phosphotransferase, EC 2.7.1.11, 2.7.1.144, 2.7.1.145, 2.7.1.56
   ATP + D-Tagatose 6-phosphate -> ADP + D-Tagatose 1,6-biphosphate  (cytosol)

10. ITP:D-Tagatose 6-phosphate 1-phosphotransferase, EC 2.7.1.11
   ITP + D-Tagatose 6-phosphate <-> IDP + D-Tagatose 1,6-biphosphate  (cytosol)

11. CTP:D-Tagatose 6-phosphate 1-phosphotransferase, EC 2.7.1.11
   CTP + D-Tagatose 6-phosphate -> CDP + D-Tagatose 1,6-biphosphate  (cytosol)

12. UTP:D-Tagatose 6-phosphate 1-phosphotransferase, EC 2.7.1.11
   UTP + D-Tagatose 6-phosphate -> UDP + D-Tagatose 1,6-biphosphate  (cytosol)

13. a-galactosidase (stachyose), EC 3.2.1.22
   H2O + Stachyose -> Galactose + Melitose  (cytosol)

14. Raffinose galactohydrolase, EC 3.2.1.22
   H2O + Melitose -> Sucrose + Galactose  (cytosol)

15. alpha-D-Glucoside glucohydrolase, EC 3.2.1.20, 3.2.1.26, 3.2.1.48
   H2O + Sucrose -> D-Glucose + D-Fructose  (cytosol)

16. Raffinose fructohydrolase, EC 3.2.1.26
   H2O + Melitose -> D-Fructose + Melibiose  (cytosol)

17. alpha-D-Glucoside glucohydrolase, EC 3.2.1.20, 3.2.1.22
   H2O + Melibiose -> D-Glucose + Galactose  (cytosol)

18. Stachyose fructohydrolase, EC 3.2.1.26
   H2O + Stachyose -> D-Fructose + Manninotriose  (cytosol)

19. rxn03838, EC 3.2.1.22
   H2O + Manninotriose -> Galactose + Melibiose  (cytosol)